# Biosynthesis of secondary metabolites - Kangiella sediminilitoris (part 1 of 2)
KEGG pathway ksd01110
Organism: Kangiella sediminilitoris (Prokaryotes > Bacteria > other Gammaproteobacteria > Kangiella)
Genes are placed on KEGG's reference pathway by orthology. The organism may not use every step.
Class: Pathway map

Heme biosynthesis, plants and bacteria, glutamate => heme (module M00121, complete in this genome)
1. L-Glutamate <=> L-Glutamyl-tRNA(Glu). tRNA(Glu) + L-Glutamate + ATP <=> L-Glutamyl-tRNA(Glu) + Diphosphate + AMP (R05578, EC 6.1.1.17). Catalysed by glutamyl-tRNA synthetase: KS2013_1017.
2. L-Glutamyl-tRNA(Glu) <=> (S)-4-Amino-5-oxopentanoate. L-Glutamyl-tRNA(Glu) + NADPH + H+ <=> (S)-4-Amino-5-oxopentanoate + tRNA(Glu) + NADP+ (R04109, EC 1.2.1.70). Catalysed by glutamyl-tRNA reductase: KS2013_1812.
3. (S)-4-Amino-5-oxopentanoate <=> 5-Aminolevulinate. 5-Aminolevulinate <=> (S)-4-Amino-5-oxopentanoate (R02272, EC 5.4.3.8). Catalysed by glutamate-1-semialdehyde 2,1-aminomutase: KS2013_2029.
4. 5-Aminolevulinate <=> Porphobilinogen. 2 5-Aminolevulinate <=> Porphobilinogen + 2 H2O (R00036, EC 4.2.1.24). Catalysed by porphobilinogen synthase: KS2013_2297.
5. Porphobilinogen <=> Hydroxymethylbilane. 4 Porphobilinogen + H2O <=> Hydroxymethylbilane + 4 Ammonia (R00084, EC 2.5.1.61). Catalysed by hydroxymethylbilane synthase: KS2013_104.
6. Hydroxymethylbilane <=> Uroporphyrinogen III. Hydroxymethylbilane <=> Uroporphyrinogen III + H2O (R03165, EC 4.2.1.75). Catalysed by uroporphyrinogen-III synthase: KS2013_103.
7. Uroporphyrinogen III <=> Coproporphyrinogen III. Uroporphyrinogen III <=> Coproporphyrinogen III + 4 CO2 (R03197, EC 4.1.1.37). Catalysed by uroporphyrinogen decarboxylase: KS2013_372.
8. Coproporphyrinogen III <=> Protoporphyrinogen IX. Coproporphyrinogen III + Oxygen <=> Protoporphyrinogen IX + 2 CO2 + 2 H2O (R03220, EC 1.3.3.3). Catalysed by coproporphyrinogen III oxidase: KS2013_2298. Alternatively: Coproporphyrinogen III + 2 S-Adenosyl-L-methionine <=> Protoporphyrinogen IX + 2 CO2 + 2 L-Methionine + 2 5'-Deoxyadenosine (R06895, EC 1.3.98.3). Catalysed by oxygen-independent coproporphyrinogen III oxidase: KS2013_1886.
9. Protoporphyrinogen IX => Protoporphyrin. Protoporphyrinogen IX + 3 Acceptor <=> Protoporphyrin + 3 Reduced acceptor (R12605, EC 1.3.99.-). Catalysed by protoporphyrinogen IX oxidase: KS2013_2019.
10. Protoporphyrin <=> Heme. Protoporphyrin + Fe2+ <=> Heme + 2 H+ (R00310, EC 4.98.1.1). Catalysed by protoporphyrin/coproporphyrin ferrochelatase: KS2013_1311.

Riboflavin biosynthesis, plants and bacteria, GTP => riboflavin/FMN/FAD (module M00125, complete in this genome)
1. GTP <=> 2,5-Diamino-6-(5-phospho-D-ribosylamino)pyrimidin-4(3H)-one. GTP + 4 H2O <=> Formate + 2,5-Diamino-6-(5-phospho-D-ribosylamino)pyrimidin-4(3H)-one + 2 Orthophosphate (R00425, EC 3.5.4.25). Catalysed by GTP cyclohydrolase II: KS2013_2047; 3,4-dihydroxy 2-butanone 4-phosphate synthase / GTP cyclohydrolase II: KS2013_1949.
2. 2,5-Diamino-6-(5-phospho-D-ribosylamino)pyrimidin-4(3H)-one <=> 5-Amino-6-(5'-phosphoribosylamino)uracil. 2,5-Diamino-6-(5-phospho-D-ribosylamino)pyrimidin-4(3H)-one + H2O <=> 5-Amino-6-(5'-phosphoribosylamino)uracil + Ammonia (R03459, EC 3.5.4.26). Catalysed by diaminohydroxyphosphoribosylaminopyrimidine deaminase / 5-amino-6-(5-phosphoribosylamino)uracil reductase: KS2013_1951.
3. 5-Amino-6-(5'-phosphoribosylamino)uracil <=> 5-Amino-6-(5'-phospho-D-ribitylamino)uracil. 5-Amino-6-(5'-phospho-D-ribitylamino)uracil + NADP+ <=> 5-Amino-6-(5'-phosphoribosylamino)uracil + NADPH + H+ (R03458, EC 1.1.1.193). Catalysed by diaminohydroxyphosphoribosylaminopyrimidine deaminase / 5-amino-6-(5-phosphoribosylamino)uracil reductase: KS2013_1951.
4. 5-Amino-6-(5'-phospho-D-ribitylamino)uracil <=> 5-Amino-6-(1-D-ribitylamino)uracil. 5-Amino-6-(5'-phospho-D-ribitylamino)uracil + H2O <=> 5-Amino-6-(1-D-ribitylamino)uracil + Orthophosphate (R07280, EC 3.1.3.104). Catalysed by FMN hydrolase / 5-amino-6-(5-phospho-D-ribitylamino)uracil phosphatase: KS2013_113.
5. New starting compound: D-Ribulose 5-phosphate <=> L-3,4-Dihydroxybutan-2-one 4-phosphate. D-Ribulose 5-phosphate <=> L-3,4-Dihydroxybutan-2-one 4-phosphate + Formate (R07281, EC 4.1.99.12). Catalysed by 3,4-dihydroxy 2-butanone 4-phosphate synthase / GTP cyclohydrolase II: KS2013_1949.
6. 5-Amino-6-(1-D-ribitylamino)uracil + L-3,4-Dihydroxybutan-2-one 4-phosphate <=> 6,7-Dimethyl-8-(D-ribityl)lumazine. 5-Amino-6-(1-D-ribitylamino)uracil + L-3,4-Dihydroxybutan-2-one 4-phosphate <=> 6,7-Dimethyl-8-(D-ribityl)lumazine + 2 H2O + Orthophosphate (R04457, EC 2.5.1.78). Catalysed by 6,7-dimethyl-8-ribityllumazine synthase: KS2013_1948.
7. 6,7-Dimethyl-8-(D-ribityl)lumazine <=> Riboflavin. 2 6,7-Dimethyl-8-(D-ribityl)lumazine <=> Riboflavin + 5-Amino-6-(1-D-ribitylamino)uracil (R00066, EC 2.5.1.9). Catalysed by riboflavin synthase: KS2013_1950.
8. Riboflavin <=> FMN. ATP + Riboflavin <=> ADP + FMN (R00549, EC 2.7.1.26). Catalysed by riboflavin kinase / FMN adenylyltransferase: KS2013_1389.
9. FMN <=> FAD. ATP + FMN <=> Diphosphate + FAD (R00161, EC 2.7.7.2). Catalysed by riboflavin kinase / FMN adenylyltransferase: KS2013_1389.

Siroheme biosynthesis, glutamyl-tRNA => siroheme (module M00846, complete in this genome)
1. L-Glutamyl-tRNA(Glu) <=> (S)-4-Amino-5-oxopentanoate. Reaction R04109 (KS2013_1812), as in step 2 of module M00121.
2. (S)-4-Amino-5-oxopentanoate <=> 5-Aminolevulinate. Reaction R02272 (KS2013_2029), as in step 3 of module M00121.
3. 5-Aminolevulinate <=> Porphobilinogen. Reaction R00036 (KS2013_2297), as in step 4 of module M00121.
4. Porphobilinogen <=> Hydroxymethylbilane. Reaction R00084 (KS2013_104), as in step 5 of module M00121.
5. Hydroxymethylbilane <=> Uroporphyrinogen III. Reaction R03165 (KS2013_103), as in step 6 of module M00121.
6. Uroporphyrinogen III <=> Precorrin 2. 2 S-Adenosyl-L-methionine + Uroporphyrinogen III <=> 2 S-Adenosyl-L-homocysteine + Precorrin 2 (R03194, EC 2.1.1.107). Catalysed by uroporphyrin-III C-methyltransferase / precorrin-2 dehydrogenase / sirohydrochlorin ferrochelatase: KS2013_1331; uroporphyrin-III C-methyltransferase: KS2013_102.
7. Precorrin 2 <=> Sirohydrochlorin. Precorrin 2 + NAD+ <=> Sirohydrochlorin + NADH + H+ (R03947, EC 1.3.1.76). Catalysed by uroporphyrin-III C-methyltransferase / precorrin-2 dehydrogenase / sirohydrochlorin ferrochelatase: KS2013_1331.
8. Sirohydrochlorin <=> Siroheme. Siroheme + 2 H+ <=> Fe2+ + Sirohydrochlorin (R02864, EC 4.99.1.4). Catalysed by uroporphyrin-III C-methyltransferase / precorrin-2 dehydrogenase / sirohydrochlorin ferrochelatase: KS2013_1331.

Shikimate pathway, phosphoenolpyruvate + erythrose-4P => chorismate (module M00022, complete in this genome)
1. Phosphoenolpyruvate + D-Erythrose 4-phosphate <=> 2-Dehydro-3-deoxy-D-arabino-heptonate 7-phosphate. Phosphoenolpyruvate + D-Erythrose 4-phosphate + H2O <=> 2-Dehydro-3-deoxy-D-arabino-heptonate 7-phosphate + Orthophosphate (R01826, EC 2.5.1.54). Catalysed by 3-deoxy-7-phosphoheptulonate synthase: KS2013_468; 3-deoxy-7-phosphoheptulonate synthase: KS2013_1373.
2. 2-Dehydro-3-deoxy-D-arabino-heptonate 7-phosphate <=> 3-Dehydroquinate. 2-Dehydro-3-deoxy-D-arabino-heptonate 7-phosphate <=> 3-Dehydroquinate + Orthophosphate (R03083, EC 4.2.3.4). Catalysed by 3-dehydroquinate synthase: KS2013_370.
3. 3-Dehydroquinate <=> 3-Dehydroshikimate. 3-Dehydroquinate <=> 3-Dehydroshikimate + H2O (R03084, EC 4.2.1.10). Catalysed by 3-dehydroquinate dehydratase II: KS2013_2138.
4. 3-Dehydroshikimate <=> Shikimate. Shikimate + NADP+ <=> 3-Dehydroshikimate + NADPH + H+ (R02413, EC 1.1.1.25). Catalysed by shikimate dehydrogenase: KS2013_98.
5. Shikimate <=> Shikimate 3-phosphate. ATP + Shikimate <=> ADP + Shikimate 3-phosphate (R02412, EC 2.7.1.71). Catalysed by shikimate kinase: KS2013_369.
6. Shikimate 3-phosphate <=> 5-O-(1-Carboxyvinyl)-3-phosphoshikimate. Phosphoenolpyruvate + Shikimate 3-phosphate <=> Orthophosphate + 5-O-(1-Carboxyvinyl)-3-phosphoshikimate (R03460, EC 2.5.1.19). Catalysed by 3-phosphoshikimate 1-carboxyvinyltransferase: KS2013_1365.
7. 5-O-(1-Carboxyvinyl)-3-phosphoshikimate <=> Chorismate. 5-O-(1-Carboxyvinyl)-3-phosphoshikimate <=> Chorismate + Orthophosphate (R01714, EC 4.2.3.5). Catalysed by chorismate synthase: KS2013_1364.

Tryptophan biosynthesis, chorismate => tryptophan (module M00023, complete in this genome)
1. Chorismate <=> Anthranilate. Chorismate + Ammonia <=> Anthranilate + Pyruvate + H2O (R00985, EC 4.1.3.27). Catalysed by anthranilate synthase component I: KS2013_1372; anthranilate synthase component II: KS2013_1371, KS2013_93. Alternatively: Chorismate + L-Glutamine <=> Anthranilate + Pyruvate + L-Glutamate (R00986, EC 4.1.3.27). Catalysed by anthranilate synthase component I: KS2013_1372; anthranilate synthase component II: KS2013_1371, KS2013_93.
2. Anthranilate <=> N-(5-Phospho-D-ribosyl)anthranilate. N-(5-Phospho-D-ribosyl)anthranilate + Diphosphate <=> Anthranilate + 5-Phospho-alpha-D-ribose 1-diphosphate (R01073, EC 2.4.2.18). Catalysed by anthranilate phosphoribosyltransferase: KS2013_1370.
3. N-(5-Phospho-D-ribosyl)anthranilate <=> 1-(2-Carboxyphenylamino)-1-deoxy-D-ribulose 5-phosphate (R03509, EC 5.3.1.24). Catalysed by indole-3-glycerol phosphate synthase / phosphoribosylanthranilate isomerase: KS2013_1369.
4. 1-(2-Carboxyphenylamino)-1-deoxy-D-ribulose 5-phosphate <=> Indoleglycerol phosphate. 1-(2-Carboxyphenylamino)-1-deoxy-D-ribulose 5-phosphate <=> Indoleglycerol phosphate + CO2 + H2O (R03508, EC 4.1.1.48). Catalysed by indole-3-glycerol phosphate synthase / phosphoribosylanthranilate isomerase: KS2013_1369.
5. Indoleglycerol phosphate <=> L-Tryptophan. L-Serine + Indoleglycerol phosphate <=> L-Tryptophan + D-Glyceraldehyde 3-phosphate + H2O (R02722, EC 4.2.1.20). Catalysed by tryptophan synthase alpha chain: KS2013_1367; tryptophan synthase beta chain: KS2013_1368.

Leucine biosynthesis, 2-oxoisovalerate => 2-oxoisocaproate (module M00432, complete in this genome)
1. 3-Methyl-2-oxobutanoic acid + Acetyl-CoA <=> alpha-Isopropylmalate. alpha-Isopropylmalate + CoA <=> Acetyl-CoA + 3-Methyl-2-oxobutanoic acid + H2O (R01213, EC 2.3.3.13). Catalysed by 2-isopropylmalate synthase: KS2013_682.
2. alpha-Isopropylmalate <=> (2R,3S)-3-Isopropylmalate. alpha-Isopropylmalate <=> 2-Isopropylmaleate + H2O (R03968, EC 4.2.1.33). Catalysed by 3-isopropylmalate/(R)-2-methylmalate dehydratase large subunit: KS2013_839; 3-isopropylmalate/(R)-2-methylmalate dehydratase small subunit: KS2013_840. Then: (2R,3S)-3-Isopropylmalate <=> 2-Isopropylmaleate + H2O (R04001, EC 4.2.1.33). Catalysed by 3-isopropylmalate/(R)-2-methylmalate dehydratase large subunit: KS2013_839; 3-isopropylmalate/(R)-2-methylmalate dehydratase small subunit: KS2013_840.
3. (2R,3S)-3-Isopropylmalate => 4-Methyl-2-oxopentanoate. (2R,3S)-3-Isopropylmalate + NAD+ <=> (2S)-2-Isopropyl-3-oxosuccinate + NADH + H+ (R04426, EC 1.1.1.85). Catalysed by 3-isopropylmalate dehydrogenase: KS2013_842. Then: 4-Methyl-2-oxopentanoate + CO2 <=> (2S)-2-Isopropyl-3-oxosuccinate (R01652). Non-enzymatic.

Cysteine biosynthesis, serine => cysteine (module M00021, complete in this genome)
1. L-Serine <=> O-Acetyl-L-serine. L-Serine + Acetyl-CoA <=> O-Acetyl-L-serine + CoA (R00586, EC 2.3.1.30). Catalysed by serine O-acetyltransferase: KS2013_978.
2. O-Acetyl-L-serine + Hydrogen sulfide <=> L-Cysteine. O-Acetyl-L-serine + Hydrogen sulfide <=> L-Cysteine + Acetate (R00897, EC 2.5.1.47). Catalysed by cysteine synthase: KS2013_1330.

Ubiquinone biosynthesis, prokaryotes, chorismate (+ polyprenyl-PP) => ubiquinol (module M00117, partly present)
1. Chorismate <=> 4-Hydroxybenzoate. 4-Hydroxybenzoate + Pyruvate <=> Chorismate (R01302, EC 4.1.3.40). Catalysed by chorismate lyase: KS2013_83.
2. 4-Hydroxybenzoate + all-trans-Polyprenyl diphosphate <=> 4-Hydroxy-3-polyprenylbenzoate. Reaction R05000. No gene is listed for this step.
3. 4-Hydroxy-3-polyprenylbenzoate <=> 2-Polyprenylphenol. 2-Polyprenylphenol + CO2 <=> 4-Hydroxy-3-polyprenylbenzoate (R04985, EC 4.1.1.98). Catalysed by 4-hydroxy-3-polyprenylbenzoate decarboxylase: KS2013_2286; flavin prenyltransferase: KS2013_1839.
4. 2-Polyprenylphenol <=> 2-Polyprenyl-6-hydroxyphenol. 2-Polyprenylphenol + NADPH + H+ + Oxygen <=> 2-Polyprenyl-6-hydroxyphenol + NADP+ + H2O (R08768, EC 1.14.13.240). Catalysed by 2-polyprenylphenol 6-hydroxylase: KS2013_156.
5. 2-Polyprenyl-6-hydroxyphenol <=> 2-Polyprenyl-6-methoxyphenol. 2-Polyprenyl-6-hydroxyphenol + S-Adenosyl-L-methionine <=> 2-Polyprenyl-6-methoxyphenol + S-Adenosyl-L-homocysteine (R08769, EC 2.1.1.222). Catalysed by 2-polyprenyl-6-hydroxyphenyl methylase / 3-demethylubiquinone-9 3-methyltransferase: KS2013_1488.
6. 2-Polyprenyl-6-methoxyphenol <=> 2-Methoxy-6-all-trans-polyprenyl-1,4-benzoquinol. 2-Polyprenyl-6-methoxyphenol + Oxygen <=> 2-Methoxy-6-all-trans-polyprenyl-1,4-benzoquinol + H2O (R12658, EC 1.14.13.-). Catalysed by 2-octaprenyl-6-methoxyphenol hydroxylase: KS2013_154.
7. 2-Methoxy-6-all-trans-polyprenyl-1,4-benzoquinol <=> 5-Methoxy-2-methyl-3-(all-trans-polyprenyl)benzene-1,4-diol. S-Adenosyl-L-methionine + 2-Methoxy-6-all-trans-polyprenyl-1,4-benzoquinol <=> S-Adenosyl-L-homocysteine + 5-Methoxy-2-methyl-3-(all-trans-polyprenyl)benzene-1,4-diol (R09737, EC 2.1.1.201). Catalysed by demethylmenaquinone methyltransferase / 2-methoxy-6-polyprenyl-1,4-benzoquinol methylase: KS2013_349.
8. 5-Methoxy-2-methyl-3-(all-trans-polyprenyl)benzene-1,4-diol <=> 3-Demethylubiquinol. 5-Methoxy-2-methyl-3-(all-trans-polyprenyl)benzene-1,4-diol + Reduced acceptor + Oxygen <=> 3-Demethylubiquinol + Acceptor + H2O (R12067, EC 1.14.99.60). Catalysed by 3-demethoxyubiquinol 3-hydroxylase: KS2013_2153.
9. 3-Demethylubiquinol <=> Ubiquinol. S-Adenosyl-L-methionine + 3-Demethylubiquinol <=> S-Adenosyl-L-homocysteine + Ubiquinol (R12657, EC 2.1.1.64). Catalysed by 2-polyprenyl-6-hydroxyphenyl methylase / 3-demethylubiquinone-9 3-methyltransferase: KS2013_1488.

C5 isoprenoid biosynthesis, non-mevalonate pathway (module M00096, partly present)
1. D-Glyceraldehyde 3-phosphate + Pyruvate <=> 1-Deoxy-D-xylulose 5-phosphate. Pyruvate + D-Glyceraldehyde 3-phosphate <=> 1-Deoxy-D-xylulose 5-phosphate + CO2 (R05636, EC 2.2.1.7). Catalysed by 1-deoxy-D-xylulose-5-phosphate synthase: KS2013_1944.
2. 1-Deoxy-D-xylulose 5-phosphate <=> 2-C-Methyl-D-erythritol 4-phosphate. 2-C-Methyl-D-erythritol 4-phosphate + NADP+ <=> 1-Deoxy-D-xylulose 5-phosphate + NADPH + H+ (R05688, EC 1.1.1.267). Catalysed by 1-deoxy-D-xylulose-5-phosphate reductoisomerase: KS2013_1648.
3. 2-C-Methyl-D-erythritol 4-phosphate <=> 4-(Cytidine 5'-diphospho)-2-C-methyl-D-erythritol. 2-C-Methyl-D-erythritol 4-phosphate + CTP <=> 4-(Cytidine 5'-diphospho)-2-C-methyl-D-erythritol + Diphosphate (R05633, EC 2.7.7.60). Catalysed by 2-C-methyl-D-erythritol 4-phosphate cytidylyltransferase: KS2013_1528.
4. 4-(Cytidine 5'-diphospho)-2-C-methyl-D-erythritol <=> 2-Phospho-4-(cytidine 5'-diphospho)-2-C-methyl-D-erythritol. 4-(Cytidine 5'-diphospho)-2-C-methyl-D-erythritol + ATP <=> 2-Phospho-4-(cytidine 5'-diphospho)-2-C-methyl-D-erythritol + ADP (R05634, EC 2.7.1.148). Catalysed by 4-diphosphocytidyl-2-C-methyl-D-erythritol kinase: KS2013_1815.
5. 2-Phospho-4-(cytidine 5'-diphospho)-2-C-methyl-D-erythritol <=> 2-C-Methyl-D-erythritol 2,4-cyclodiphosphate. 2-Phospho-4-(cytidine 5'-diphospho)-2-C-methyl-D-erythritol <=> 2-C-Methyl-D-erythritol 2,4-cyclodiphosphate + CMP (R05637, EC 4.6.1.12). Catalysed by 2-C-methyl-D-erythritol 2,4-cyclodiphosphate synthase: KS2013_1517.
6. 2-C-Methyl-D-erythritol 2,4-cyclodiphosphate <=> 1-Hydroxy-2-methyl-2-butenyl 4-diphosphate. 2-C-Methyl-D-erythritol 2,4-cyclodiphosphate + 2 Reduced ferredoxin <=> 1-Hydroxy-2-methyl-2-butenyl 4-diphosphate + H2O + 2 Oxidized ferredoxin (R08689, EC 1.17.7.1). Catalysed by (E)-4-hydroxy-3-methylbut-2-enyl-diphosphate synthase: KS2013_1584. Alternatively: 1-Hydroxy-2-methyl-2-butenyl 4-diphosphate + H2O + Oxidized flavodoxin <=> 2-C-Methyl-D-erythritol 2,4-cyclodiphosphate + Reduced flavodoxin (R10859, EC 1.17.7.3). Catalysed by (E)-4-hydroxy-3-methylbut-2-enyl-diphosphate synthase: KS2013_1584.
7. 1-Hydroxy-2-methyl-2-butenyl 4-diphosphate <=> Isopentenyl diphosphate. 1-Hydroxy-2-methyl-2-butenyl 4-diphosphate + 2 Reduced ferredoxin + 2 H+ <=> Isopentenyl diphosphate + 2 Oxidized ferredoxin + H2O (R05884, EC 1.17.7.4). Catalysed by 4-hydroxy-3-methylbut-2-en-1-yl diphosphate reductase: KS2013_1385.
8. Isopentenyl diphosphate <=> Dimethylallyl diphosphate. Reaction R01123. No gene is listed for this step.

Lysine biosynthesis, DAP aminotransferase pathway, aspartate => lysine (module M00527, partly present)
1. L-Aspartate <=> 4-Phospho-L-aspartate. ATP + L-Aspartate <=> ADP + 4-Phospho-L-aspartate (R00480, EC 2.7.2.4). Catalysed by aspartate kinase: KS2013_445; bifunctional aspartokinase / homoserine dehydrogenase 2: KS2013_1338; bifunctional diaminopimelate decarboxylase / aspartate kinase: KS2013_445, KS2013_1575.
2. 4-Phospho-L-aspartate <=> L-Aspartate 4-semialdehyde. L-Aspartate 4-semialdehyde + Orthophosphate + NADP+ <=> 4-Phospho-L-aspartate + NADPH + H+ (R02291, EC 1.2.1.11). Catalysed by aspartate-semialdehyde dehydrogenase: KS2013_1005.
3. L-Aspartate 4-semialdehyde <=> (2S,4S)-4-Hydroxy-2,3,4,5-tetrahydrodipicolinate. L-Aspartate 4-semialdehyde + Pyruvate <=> (2S,4S)-4-Hydroxy-2,3,4,5-tetrahydrodipicolinate + H2O (R10147, EC 4.3.3.7). Catalysed by 4-hydroxy-tetrahydrodipicolinate synthase: KS2013_1353.
4. (2S,4S)-4-Hydroxy-2,3,4,5-tetrahydrodipicolinate <=> 2,3,4,5-Tetrahydrodipicolinate. 2,3,4,5-Tetrahydrodipicolinate + NAD+ + H2O <=> (2S,4S)-4-Hydroxy-2,3,4,5-tetrahydrodipicolinate + NADH + H+ (R04198, EC 1.17.1.8). Catalysed by 4-hydroxy-tetrahydrodipicolinate reductase: KS2013_228. Alternatively: 2,3,4,5-Tetrahydrodipicolinate + NADP+ + H2O <=> (2S,4S)-4-Hydroxy-2,3,4,5-tetrahydrodipicolinate + NADPH + H+ (R04199, EC 1.17.1.8). Catalysed by 4-hydroxy-tetrahydrodipicolinate reductase: KS2013_228.
5. 2,3,4,5-Tetrahydrodipicolinate <=> LL-2,6-Diaminoheptanedioate. Reaction R07613. No gene is listed for this step.
6. LL-2,6-Diaminoheptanedioate <=> meso-2,6-Diaminoheptanedioate (R02735, EC 5.1.1.7). Catalysed by diaminopimelate epimerase: KS2013_110.
7. meso-2,6-Diaminoheptanedioate <=> L-Lysine. meso-2,6-Diaminoheptanedioate <=> L-Lysine + CO2 (R00451, EC 4.1.1.20). Catalysed by diaminopimelate decarboxylase: KS2013_86; bifunctional diaminopimelate decarboxylase / aspartate kinase: KS2013_445, KS2013_1575.

Ubiquinone biosynthesis, O2-independent, prokaryotes, chorismate (+ polyprenyl-PP) => ubiquinol (module M00989, partly present)
1. Chorismate <=> 4-Hydroxybenzoate. Reaction R01302 (KS2013_83), as in step 1 of module M00117.
2. 4-Hydroxybenzoate + all-trans-Polyprenyl diphosphate <=> 4-Hydroxy-3-polyprenylbenzoate. Reaction R05000. No gene is listed for this step.
3. 4-Hydroxy-3-polyprenylbenzoate <=> 2-Polyprenylphenol. Reaction R04985 (KS2013_2286, KS2013_1839), as in step 3 of module M00117.
4. 2-Polyprenylphenol <=> 2-Polyprenyl-6-hydroxyphenol. 2-Polyprenylphenol + Prephenate + Acceptor <=> 2-Polyprenyl-6-hydroxyphenol + Phenylpyruvate + CO2 + Reduced acceptor (R13439, EC 1.97.1.15). Catalysed by 2-(all-trans-polyprenyl)phenol 6-hydroxylase (prephenate) UbiU: KS2013_1419; 2-(all-trans-polyprenyl)phenol 6-hydroxylase (prephenate) UbiV: KS2013_1420.
5. 2-Polyprenyl-6-hydroxyphenol <=> 2-Polyprenyl-6-methoxyphenol. Reaction R08769 (KS2013_1488), as in step 5 of module M00117.
6. 2-Polyprenyl-6-methoxyphenol <=> 2-Methoxy-6-all-trans-polyprenyl-1,4-benzoquinol. 2-Polyprenyl-6-methoxyphenol + Prephenate + Acceptor <=> 2-Methoxy-6-all-trans-polyprenyl-1,4-benzoquinol + Phenylpyruvate + CO2 + Reduced acceptor (R13440, EC 1.97.1.15). Catalysed by 2-(all-trans-polyprenyl)phenol 6-hydroxylase (prephenate) UbiU: KS2013_1419; 2-(all-trans-polyprenyl)phenol 6-hydroxylase (prephenate) UbiV: KS2013_1420.
7. 2-Methoxy-6-all-trans-polyprenyl-1,4-benzoquinol <=> 5-Methoxy-2-methyl-3-(all-trans-polyprenyl)benzene-1,4-diol. Reaction R09737 (KS2013_349), as in step 7 of module M00117.
8. 5-Methoxy-2-methyl-3-(all-trans-polyprenyl)benzene-1,4-diol <=> 3-Demethylubiquinol. 5-Methoxy-2-methyl-3-(all-trans-polyprenyl)benzene-1,4-diol + Prephenate + Acceptor <=> 3-Demethylubiquinol + Phenylpyruvate + CO2 + Reduced acceptor (R13441, EC 1.97.1.15). Catalysed by 2-(all-trans-polyprenyl)phenol 6-hydroxylase (prephenate) UbiU: KS2013_1419; 2-(all-trans-polyprenyl)phenol 6-hydroxylase (prephenate) UbiV: KS2013_1420.
9. 3-Demethylubiquinol <=> Ubiquinol. Reaction R12657 (KS2013_1488), as in step 9 of module M00117.

Histidine biosynthesis, PRPP => histidine (module M00026, partly present)
1. 5-Phospho-alpha-D-ribose 1-diphosphate <=> 1-(5-Phospho-D-ribosyl)-ATP. 1-(5-Phospho-D-ribosyl)-ATP + Diphosphate <=> ATP + 5-Phospho-alpha-D-ribose 1-diphosphate (R01071, EC 2.4.2.17). Catalysed by ATP phosphoribosyltransferase: KS2013_1524.
2. 1-(5-Phospho-D-ribosyl)-ATP <=> Phosphoribosyl-AMP. Reaction R04035. No gene is listed for this step.
3. Phosphoribosyl-AMP <=> 5-(5-Phospho-D-ribosylaminoformimino)-1-(5-phosphoribosyl)-imidazole-4-carboxamide. Reaction R04037. No gene is listed for this step.
4. 5-(5-Phospho-D-ribosylaminoformimino)-1-(5-phosphoribosyl)-imidazole-4-carboxamide <=> N-(5'-Phospho-D-1'-ribulosylformimino)-5-amino-1-(5''-phospho-D-ribosyl)-4-imidazolecarboxamide. Reaction R04640. No gene is listed for this step.
5. N-(5'-Phospho-D-1'-ribulosylformimino)-5-amino-1-(5''-phospho-D-ribosyl)-4-imidazolecarboxamide <=> D-erythro-1-(Imidazol-4-yl)glycerol 3-phosphate. N-(5'-Phospho-D-1'-ribulosylformimino)-5-amino-1-(5''-phospho-D-ribosyl)-4-imidazolecarboxamide + L-Glutamine <=> D-erythro-1-(Imidazol-4-yl)glycerol 3-phosphate + 1-(5'-Phosphoribosyl)-5-amino-4-imidazolecarboxamide + L-Glutamate (R04558, EC 4.3.2.10). Catalysed by imidazole glycerol-phosphate synthase subunit HisF: KS2013_1520; imidazole glycerol-phosphate synthase subunit HisH: KS2013_1521.
6. D-erythro-1-(Imidazol-4-yl)glycerol 3-phosphate <=> 3-(Imidazol-4-yl)-2-oxopropyl phosphate. D-erythro-1-(Imidazol-4-yl)glycerol 3-phosphate <=> 3-(Imidazol-4-yl)-2-oxopropyl phosphate + H2O (R03457, EC 4.2.1.19). Catalysed by imidazoleglycerol-phosphate dehydratase: KS2013_1522.
7. 3-(Imidazol-4-yl)-2-oxopropyl phosphate <=> L-Histidinol phosphate. L-Histidinol phosphate + 2-Oxoglutarate <=> 3-(Imidazol-4-yl)-2-oxopropyl phosphate + L-Glutamate (R03243, EC 2.6.1.9). Catalysed by histidinol-phosphate aminotransferase: KS2013_1482, KS2013_1523.
8. L-Histidinol phosphate <=> L-Histidinol. Reaction R03013. No gene is listed for this step.
9. L-Histidinol <=> L-Histidinal. L-Histidinol + NAD+ <=> L-Histidinal + NADH + H+ (R03012, EC 1.1.1.23). Catalysed by histidinol dehydrogenase: KS2013_1518.
10. L-Histidinal <=> L-Histidine. L-Histidinal + H2O + NAD+ <=> L-Histidine + NADH + H+ (R01163, EC 1.1.1.23). Catalysed by histidinol dehydrogenase: KS2013_1518.

Glyoxylate cycle (module M00012, partly present)
1. Acetyl-CoA + Oxaloacetate <=> Citrate. Citrate + CoA <=> Acetyl-CoA + H2O + Oxaloacetate (R00351, EC 2.3.3.1, 2.3.3.5). Catalysed by citrate synthase: KS2013_941; 2-methylcitrate synthase: KS2013_864.
2. Citrate <=> cis-Aconitate. Citrate <=> cis-Aconitate + H2O (R01325, EC 4.2.1.3). Catalysed by aconitate hydratase 2 / 2-methylisocitrate dehydratase: KS2013_1302; aconitate hydratase A / 2-methylisocitrate dehydratase: KS2013_405.
3. cis-Aconitate <=> Isocitrate. Isocitrate <=> cis-Aconitate + H2O (R01900, EC 4.2.1.3). Catalysed by aconitate hydratase 2 / 2-methylisocitrate dehydratase: KS2013_1302; aconitate hydratase A / 2-methylisocitrate dehydratase: KS2013_405.
4. Isocitrate <=> Glyoxylate. Reaction R00479. No gene is listed for this step.
5. Acetyl-CoA + Glyoxylate => (S)-Malate. Reaction R00472 or R00473 then R10612. No gene is listed for this step.
6. (S)-Malate <=> Oxaloacetate. (S)-Malate + NAD+ <=> Oxaloacetate + NADH + H+ (R00342, EC 1.1.1.37). Catalysed by malate dehydrogenase: KS2013_182.

Threonine biosynthesis, aspartate => homoserine => threonine (module M00018, partly present)
1. L-Aspartate <=> 4-Phospho-L-aspartate. Reaction R00480 (KS2013_445, KS2013_1338, KS2013_1575), as in step 1 of module M00527.
2. 4-Phospho-L-aspartate <=> L-Aspartate 4-semialdehyde. Reaction R02291 (KS2013_1005), as in step 2 of module M00527.
3. L-Aspartate 4-semialdehyde <=> L-Homoserine. L-Homoserine + NAD+ <=> L-Aspartate 4-semialdehyde + NADH + H+ (R01773, EC 1.1.1.3). Catalysed by bifunctional aspartokinase / homoserine dehydrogenase 2: KS2013_1338. Alternatively: L-Homoserine + NADP+ <=> L-Aspartate 4-semialdehyde + NADPH + H+ (R01775, EC 1.1.1.3). Catalysed by bifunctional aspartokinase / homoserine dehydrogenase 2: KS2013_1338.
4. L-Homoserine <=> O-Phospho-L-homoserine. Reaction R01771. No gene is listed for this step.
5. O-Phospho-L-homoserine <=> L-Threonine. Reaction R01466. No gene is listed for this step.

Ornithine-ammonia cycle (module M00978, partly present)
1. Ammonia <=> L-Glutamine. ATP + L-Glutamate + Ammonia <=> ADP + Orthophosphate + L-Glutamine (R00253, EC 6.3.1.2). Catalysed by glutamine synthetase: KS2013_324.
2. L-Glutamine <=> Carbamoyl phosphate. 2 ATP + L-Glutamine + HCO3- + H2O <=> 2 ADP + Orthophosphate + L-Glutamate + Carbamoyl phosphate (R00575, EC 6.3.5.5). Catalysed by carbamoyl-phosphate synthase large subunit: KS2013_230; carbamoyl-phosphate synthase small subunit: KS2013_229.
3. Carbamoyl phosphate <=> L-Citrulline. Reaction R01398. No gene is listed for this step.
4. L-Citrulline <=> N-(L-Arginino)succinate. ATP + L-Citrulline + L-Aspartate <=> AMP + Diphosphate + N-(L-Arginino)succinate (R01954, EC 6.3.4.5). Catalysed by argininosuccinate synthase: KS2013_1900.
5. N-(L-Arginino)succinate <=> L-Arginine. N-(L-Arginino)succinate <=> Fumarate + L-Arginine (R01086, EC 4.3.2.1). Catalysed by argininosuccinate lyase: KS2013_1896.
6. L-Arginine <=> CO2 + Ammonia. Reaction R13308. No gene is listed for this step.

C10-C20 isoprenoid biosynthesis, bacteria (module M00364, partly present)
1. Dimethylallyl diphosphate + Isopentenyl diphosphate <=> Geranyl diphosphate. Dimethylallyl diphosphate + Isopentenyl diphosphate <=> Diphosphate + Geranyl diphosphate (R01658, EC 2.5.1.1). Catalysed by farnesyl diphosphate synthase: KS2013_1943.
2. Geranyl diphosphate + Isopentenyl diphosphate <=> trans,trans-Farnesyl diphosphate. Geranyl diphosphate + Isopentenyl diphosphate <=> Diphosphate + trans,trans-Farnesyl diphosphate (R02003, EC 2.5.1.10). Catalysed by farnesyl diphosphate synthase: KS2013_1943.
3. trans,trans-Farnesyl diphosphate + Isopentenyl diphosphate <=> Geranylgeranyl diphosphate. Reaction R02061. No gene is listed for this step.

Further reactions
  3-Oxo-OPC8-CoA <=> OPC6-CoA. OPC6-CoA + Acetyl-CoA <=> CoA + 3-Oxo-OPC8-CoA (R07891, EC 2.3.1.16). Catalysed by acetyl-CoA acyltransferase: KS2013_13, KS2013_596.
  3-Oxo-OPC6-CoA <=> OPC4-CoA. OPC4-CoA + Acetyl-CoA <=> CoA + 3-Oxo-OPC6-CoA (R07895, EC 2.3.1.16). Catalysed by acetyl-CoA acyltransferase: KS2013_13, KS2013_596.
  3-Oxo-OPC4-CoA <=> (+)-7-Isojasmonic acid CoA. (+)-7-Isojasmonic acid CoA + Acetyl-CoA <=> CoA + 3-Oxo-OPC4-CoA (R07899, EC 2.3.1.16). Catalysed by acetyl-CoA acyltransferase: KS2013_13, KS2013_596.
  Acetyl-CoA <=> Acetoacetyl-CoA. 2 Acetyl-CoA <=> CoA + Acetoacetyl-CoA (R00238, EC 2.3.1.16, 2.3.1.9). Catalysed by acetyl-CoA C-acetyltransferase: KS2013_1292; acetyl-CoA acyltransferase: KS2013_13, KS2013_596.
  trans-Anhydromevalonate 5-phosphate <=> Isopentenyl phosphate. trans-Anhydromevalonate 5-phosphate <=> Isopentenyl phosphate + CO2 (R12895, EC 4.1.1.126). Catalysed by flavin prenyltransferase: KS2013_1839.
  1,4-Dihydroxy-2-naphthoyl-CoA <=> 1,4-Dihydroxy-2-naphthoate. 1,4-Dihydroxy-2-naphthoyl-CoA + H2O <=> 1,4-Dihydroxy-2-naphthoate + CoA (R07262, EC 3.1.2.28). Catalysed by 1,4-dihydroxy-2-naphthoyl-CoA hydrolase: KS2013_174.
  2-Phosphoglycolate <=> Glycolate. 2-Phosphoglycolate + H2O <=> Glycolate + Orthophosphate (R01334, EC 3.1.3.18). Catalysed by phosphoglycolate phosphatase: KS2013_1074, KS2013_92.
  Glycine <=> L-Serine. 5,10-Methylenetetrahydrofolate + Glycine + H2O <=> Tetrahydrofolate + L-Serine (R00945, EC 2.1.2.1). Catalysed by glycine hydroxymethyltransferase: KS2013_1953.
  Hydroxypyruvate <=> D-Glycerate. D-Glycerate + NAD+ <=> Hydroxypyruvate + NADH + H+ (R01388, EC 1.1.1.29). Catalysed by glycerate dehydrogenase: KS2013_116.
  Glycine <=> Ammonia. Glycine + Tetrahydrofolate + NAD+ <=> 5,10-Methylenetetrahydrofolate + Ammonia + CO2 + NADH + H+ (R01221, EC 1.4.1.27). Catalysed by glycine cleavage system P protein (glycine dehydrogenase): KS2013_161; dihydrolipoyl dehydrogenase: KS2013_1732; glycine cleavage system T protein (aminomethyltransferase): KS2013_159; glycine cleavage system H protein: KS2013_160.
  Demethylmenaquinol <=> Menaquinol. Demethylmenaquinol + S-Adenosyl-L-methionine <=> Menaquinol + S-Adenosyl-L-homocysteine (R09736, EC 2.1.1.163). Catalysed by demethylmenaquinone methyltransferase / 2-methoxy-6-polyprenyl-1,4-benzoquinol methylase: KS2013_349.
  D-Mannose 6-phosphate <=> D-Mannose 1-phosphate (R01818, EC 5.4.2.8). Catalysed by phosphomannomutase / phosphoglucomutase: KS2013_386.
  Anthraniloyl-CoA <=> 2-Methylquinolin-4-ol. Anthraniloyl-CoA + 2 Malonyl-CoA <=> 2-Methylquinolin-4-ol + 3 CO2 + 3 CoA (R12049, EC 2.3.1.-). Catalysed by acyl carrier protein: KS2013_1088, KS2013_143, KS2013_2269, KS2013_2270.
  Indoleglycerol phosphate <=> Indole. Indoleglycerol phosphate <=> Indole + D-Glyceraldehyde 3-phosphate (R02340, EC 4.2.1.20). Catalysed by tryptophan synthase alpha chain: KS2013_1367; tryptophan synthase beta chain: KS2013_1368.
  L-Methionine <=> S-Adenosyl-L-methionine. Orthophosphate + Diphosphate + S-Adenosyl-L-methionine <=> ATP + L-Methionine + H2O (R00177, EC 2.5.1.6). Catalysed by S-adenosylmethionine synthetase: KS2013_2156.
  3-Methyl-2-oxobutanoic acid <=> 2-Dehydropantoate. 5,10-Methylenetetrahydrofolate + 3-Methyl-2-oxobutanoic acid + H2O <=> Tetrahydrofolate + 2-Dehydropantoate (R01226, EC 2.1.2.11). Catalysed by 3-methyl-2-oxobutanoate hydroxymethyltransferase: KS2013_2057.
  (R)-Pantoate + beta-Alanine <=> Pantothenate. ATP + (R)-Pantoate + beta-Alanine <=> AMP + Diphosphate + Pantothenate (R02473, EC 6.3.2.1). Catalysed by pantoate--beta-alanine ligase: KS2013_2058.
  Chorismate <=> Prephenate (R01715, EC 5.4.99.5). Catalysed by chorismate mutase: KS2013_1231.
  Phenylpyruvate <=> L-Phenylalanine. L-Phenylalanine + 2-Oxoglutarate <=> Phenylpyruvate + L-Glutamate (R00694, EC 2.6.1.1, 2.6.1.9). Catalysed by aspartate aminotransferase: KS2013_1467; histidinol-phosphate aminotransferase: KS2013_1482, KS2013_1523.
  L-Glutamate + L-Cysteine => gamma-L-Glutamyl-L-cysteine. ATP + L-Glutamate + L-Cysteine <=> ADP + Orthophosphate + gamma-L-Glutamyl-L-cysteine (R00894, EC 6.3.2.2). Catalysed by glutamate---cysteine ligase: KS2013_697.
  L-Histidine => Hercynine. L-Histidine + 3 S-Adenosyl-L-methionine + H+ <=> Hercynine + 3 S-Adenosyl-L-homocysteine (R01169, EC 2.1.1.44). Catalysed by L-histidine Nalpha-methyltransferase: KS2013_1327.
  trans,trans-Farnesyl diphosphate <=> di-trans,poly-cis-Undecaprenyl diphosphate. trans,trans-Farnesyl diphosphate + 8 Isopentenyl diphosphate <=> di-trans,poly-cis-Undecaprenyl diphosphate + 8 Diphosphate (R06447, EC 2.5.1.31). Catalysed by undecaprenyl diphosphate synthase: KS2013_1650.
